One subsystem of Acidithiobacillus_caldus_ac_classic_2_SEED_model (wupeng1998/Acidithiobacillus-Ameehan), a genome-scale metabolic model of Acidithiobacillus caldus: 3 reactions and 7 genes.
The model file names no subsystems; reactions are grouped by the subsystem or pathway that their identifiers have in BiGG, VMH, KEGG or MetaCyc, so a group may be only a fragment of its pathway.

1. ATP:acetate phosphotransferase, EC 2.7.2.1, 2.7.2.15
   ATP + Acetate ⇌ ADP + Acetylphosphate  (cytosol_0)
   Genes: fig|6666666.949559.peg.2081

2. acetyl CoA phosphate acetyltransferase, EC 2.3.1.8
   Phosphate + Acetyl-CoA ⇌ CoA + Acetylphosphate  (cytosol_0)
   Genes: fig|6666666.949559.peg.2364 or fig|6666666.949559.peg.2509 or fig|6666666.949559.peg.2579 or fig|6666666.949559.peg.2508 or fig|6666666.949559.peg.2510

3. L-arginine:taurine amidinotransferase, EC 2.1.4.1
   L-Arginine + Taurine ⇌ Ornithine + Taurocyamine  (cytosol_0)
   Genes: fig|6666666.949559.peg.1417

Genes: fig|6666666.949559.peg.2081, fig|6666666.949559.peg.1417, fig|6666666.949559.peg.2364, fig|6666666.949559.peg.2509, fig|6666666.949559.peg.2579, fig|6666666.949559.peg.2508, fig|6666666.949559.peg.2510

Subsystem: Taurine and hypotaurine metabolism